Lipopolysaccharide Biosynthesis / Recycling in Microbacterium paludicola
Subsystem of KBase model GCF_001887285.1, a genome-scale metabolic model of Microbacterium paludicola. It holds 10 reactions.
The model file names no subsystems; reactions are grouped by the subsystem or pathway that their identifiers have in BiGG, VMH, KEGG or MetaCyc, so a group may be only a fragment of its pathway.

reaction | equation | compartment | EC | gene rule | PMID
LPS heptose kinase I (LPS core synthesis) | ATP + heptosyl-heptosyl-kdo2-lipidA => ADP + 4 H+ + phospho-heptosyl-heptosyl-kdo2-lipidA | cytosol | - | - | -
heptosyltransferase III (LPS core synthesis) | ADP-L-glycero-D-manno-heptose + phospho-heptosyl-heptosyl-kdo2-lipidA => ADP + heptosyl-phospho-heptosyl-heptosyl-kdo2-lipidA | cytosol | - | - | -
LPS heptose kinase II (LPS core synthesis) | ATP + heptosyl-phospho-heptosyl-heptosyl-kdo2-lipidA => ADP + H+ + phospho-heptosyl-phospho-heptosyl-heptosyl-kdo2-lipidA | cytosol | - | - | -
3-deoxy-D-manno-octulosonic acid transferase III (LPS core biosynthesis) | CMP-KDO + phospho-heptosyl-phospho-heptosyl-heptosyl-kdo2-lipidA => CMP + H+ + kdo-phospho-heptosyl-phospho-heptosyl-heptosyl-kdo2-lipidA | cytosol | - | - | -
rhamnosyltransferase I (LPS core biosynthesis) | 4 H+ + dTDP-rhamnose + kdo-phospho-heptosyl-phospho-heptosyl-heptosyl-kdo2-lipidA => dTDP + inner core oligosaccharide lipid A | cytosol | - | - | -
glucosyltransferase I (LPS core synthesis) | UDP-glucose + inner core oligosaccharide lipid A => UDP + 4 H+ + glucosyl-inner core oligosaccharide lipid A | cytosol | - | - | -
galactosyltransferase I (LPS core synthesis) | UDP-glucose + glucosyl-inner core oligosaccharide lipid A => UDP + galactosyl-glucosyl-inner core oligosaccharide lipid A | cytosol | - | - | -
glucosyltransferase II (LPS core synthesis) | UDP-glucose + galactosyl-glucosyl-inner core oligosaccharide lipid A => UDP + glucosyl-galactosyl-glucosyl-inner core oligosaccharide lipid A | cytosol | - | - | -
glucosyltransferase III (LPS core synthesis) | UDP-glucose + glucosyl-galactosyl-glucosyl-inner core oligosaccharide lipid A => UDP + glucosyl-glucosyl-galactosyl-glucosyl-inner core oligosaccharide lipid A | cytosol | - | - | -
heptosyltransferase IV (LPS core synthesis) | ADP-L-glycero-D-manno-heptose + glucosyl-glucosyl-galactosyl-glucosyl-inner core oligosaccharide lipid A => ADP + core oligosaccharide lipid A | cytosol | - | - | -